One subsystem of 698737.3 (emmamglass/PATHGENN), a genome-scale metabolic model of Staphylococcus lugdunensis HKU09-01: 4 reactions and 5 genes.
The model file names no subsystems; reactions are grouped by the subsystem or pathway that their identifiers have in BiGG, VMH, KEGG or MetaCyc, so a group may be only a fragment of its pathway.
The model names genes by KEGG entries, such as std:SPPN_10495. These are probably homologs, not this organism's own genes.

reaction | equation | compartment | EC | gene rule | PMID
2-phenyl-1,3-propanediol monocarbamate:NAD+ oxidoreductase | 2-Phenyl-1,3-propanediol monocarbamate + NAD <=> 3-Carbamoyl-2-phenylpropionaldehyde + NADH + H+ | cytosol | 1.1.1.1 | std:SPPN_10495 or slg:SLGD_02225 or reh:H16_B1699 | -
4-hydroxy-5-phenyltetrahydro-1,3-oxazin-2-one:NAD+ oxidoreductase | 4-Hydroxy-5-phenyltetrahydro-1,3-oxazin-2-one + NAD => 5-Phenyl-1,3-oxazinane-2,4-dione + NADH + H+ | cytosol | 1.1.1.1 | std:SPPN_10495 or slg:SLGD_02225 or reh:H16_B1699 | -
alcophosphamide:NAD+ oxidoreductase | Aldophosphamide + NADH + H+ <=> Alcophosphamide + NAD | cytosol | 1.1.1.1 | std:SPPN_10495 or slg:SLGD_02225 or reh:H16_B1699 | -
4-Glutathionyl Cyclophosphamide Hydrolase | GSH + Aldophosphamide <=> 4-Glutathionyl cyclophosphamide + H2O | cytosol | 2.5.1.18 | sas:SAS0873 or abs:AZOBR_p1130155 | -

Subsystem: Drug metabolism - cytochrome P450